hydrogen production VI in Hyphomicrobium nitrativorans
Subsystem of Hyphomicrobium-nitrativorans (paromita98/RECONSTRUCTION-OF-GENOME-SCALE-METABOLIC-MODEL), a genome-scale metabolic model of Hyphomicrobium nitrativorans. It holds 5 reactions and 2 genes.

1. hydrogen:ferredoxin oxidoreductase, EC 1.12.7.2
   2 H+ + 2 Reducedferredoxin → 2 Oxidizedferredoxin + H2  (cytosol)
   Genes: NC_022997_1_2106093_2107280 and NC_022997_1_3331882_3330875
   KEGG R00019; MetaNetX MNXR100757

2. ferredoxin hydrogenase (chemiosmosis), EC 1.12.7.2
   4 H+ [cytosol] + 2 Reducedferredoxin [cytosol] ⇌ 2 H+ [extracellular space] + 2 Oxidizedferredoxin [cytosol] + H2 [cytosol]
   Genes: NC_022997_1_2106093_2107280 and NC_022997_1_3331882_3330875

3. hydrogenase (ubiquinone-8: 2 protons) (periplasm), EC 1.12.7.2
   2 H+ [cytosol] + H2 [cytosol] + Ubiquinone-8 [cytosol] → 2 H+ [extracellular space] + Ubiquinol-8 [cytosol]
   Genes: NC_022997_1_2106093_2107280 and NC_022997_1_3331882_3330875

4. Hydrogenase (menaquinone8: 2 protons) (periplasm), EC 1.12.7.2
   2 H+ [cytosol] + H2 [cytosol] + Menaquinone 8 [cytosol] → 2 H+ [extracellular space] + Menaquinol 8 [cytosol]
   Genes: NC_022997_1_2106093_2107280 and NC_022997_1_3331882_3330875

5. Hydrogenase (Demethylmenaquinone-8: 2 protons) (periplasm), EC 1.12.7.2
   2 H+ [cytosol] + H2 [cytosol] + 2-Demethylmenaquinone 8 [cytosol] → 2 H+ [extracellular space] + 2-Demethylmenaquinol 8 [cytosol]
   Genes: NC_022997_1_2106093_2107280 and NC_022997_1_3331882_3330875

Genes: NC_022997_1_2106093_2107280, NC_022997_1_3331882_3330875